Styrene degradation in Desulfurobacterium thermolithotrophum (strain DSM 11699 / BSA)
Subsystem of Path2Models BMID000000141778, a genome-scale metabolic model of Desulfurobacterium thermolithotrophum (strain DSM 11699 / BSA). It holds 1 reaction and 1 gene.
The model assigns no subsystems; reactions are grouped by the KEGG pathway of their KEGG reaction, so a group may be only a fragment of its pathway. Arrows are two-way because the pipeline did not curate directions.

reaction | equation | compartment | EC | gene rule | PMID
MNXR55043_i: R05551 | H2O + acrylamide ⇌ acrylate + NH4(+) | intracellular | 3.5.1.4, 3.5.1.49 | MetaCyc_GHGF_501_MONOMER | -